# Biosynthesis of secondary metabolites - Paenisporosarcina antarctica (part 3 of 3)
KEGG pathway panc01110
Organism: Paenisporosarcina antarctica (Prokaryotes > Bacteria > Bacilli > Paenisporosarcina)
Genes are placed on KEGG's reference pathway by orthology. The organism may not use every step.

Further reactions
  1,2-Diacyl-sn-glycerol <=> Phosphatidate. ATP + 1,2-Diacyl-sn-glycerol <=> ADP + Phosphatidate (R02240, EC 2.7.1.107). Catalysed by diacylglycerol kinase (ATP): E2636_02690.
  ADP <=> ATP. ATP + NDP <=> ADP + Nucleoside triphosphate (R00331, EC 2.7.4.6). Catalysed by nucleoside-diphosphate kinase: E2636_09425.
  L-Ornithine <=> L-Glutamate 5-semialdehyde. L-Ornithine + 2-Oxoglutarate <=> L-Glutamate 5-semialdehyde + L-Glutamate (R00667, EC 2.6.1.13). Catalysed by ornithine--oxo-acid transaminase: E2636_05270.
  N-Acetyl-L-glutamate 5-semialdehyde <=> N-Acetyl-L-glutamate 5-phosphate. N-Acetyl-L-glutamate 5-semialdehyde + Orthophosphate + NADP+ <=> N-Acetyl-L-glutamate 5-phosphate + NADPH + H+ (R03443, EC 1.2.1.38). Catalysed by N-acetyl-gamma-glutamyl-phosphate reductase: E2636_03410.
  S-Adenosylmethioninamine + Putrescine <=> Spermidine. S-Adenosylmethioninamine + Putrescine <=> 5'-Methylthioadenosine + Spermidine (R01920, EC 2.5.1.16). Catalysed by spermidine synthase: E2636_12460, speE (E2636_13730).
  sn-Glycerol 3-phosphate <=> Glycerone phosphate. sn-Glycerol 3-phosphate + NAD+ <=> Glycerone phosphate + NADH + H+ (R00842, EC 1.1.1.94). Catalysed by glycerol-3-phosphate dehydrogenase (NAD(P)+): E2636_09475.
  sn-Glycerol 3-phosphate <=> Glycerone phosphate. sn-Glycerol 3-phosphate + NADP+ <=> Glycerone phosphate + NADPH + H+ (R00844, EC 1.1.1.94). Catalysed by glycerol-3-phosphate dehydrogenase (NAD(P)+): E2636_09475.
  sn-Glycerol 3-phosphate <=> Glycerone phosphate. sn-Glycerol 3-phosphate + FAD <=> Glycerone phosphate + FADH2 (R00848, EC 1.1.5.3). Catalysed by glycerol-3-phosphate dehydrogenase: E2636_09805, E2636_12495.
  sn-Glycerol 3-phosphate <=> 1-Acyl-sn-glycerol 3-phosphate. Acyl phosphate + sn-Glycerol 3-phosphate <=> 1-Acyl-sn-glycerol 3-phosphate + Orthophosphate (R12241, EC 2.3.1.275). Catalysed by acyl phosphate:glycerol-3-phosphate acyltransferase: plsY (E2636_07940), E2636_13970, E2636_14310.
  D-Ribulose 5-phosphate <=> D-Xylulose 5-phosphate (R01529, EC 5.1.3.1). Catalysed by ribulose-phosphate 3-epimerase: E2636_10290.
  2-Polyprenyl-6-methoxy-1,4-benzoquinone <=> 2-Polyprenyl-3-methyl-6-methoxy-1,4-benzoquinone. 2-Polyprenyl-6-methoxy-1,4-benzoquinone + S-Adenosyl-L-methionine <=> 2-Polyprenyl-3-methyl-6-methoxy-1,4-benzoquinone + S-Adenosyl-L-homocysteine (R08774). Catalysed by demethylmenaquinone methyltransferase / 2-methoxy-6-polyprenyl-1,4-benzoquinol methylase: E2636_09435.
  D-Fructose 6-phosphate <=> D-Fructose 1,6-bisphosphate. ATP + D-Fructose 6-phosphate <=> ADP + D-Fructose 1,6-bisphosphate (R00756, EC 2.7.1.11). Catalysed by 6-phosphofructokinase 1: pfkA (E2636_05865).
  D-Fructose 1,6-bisphosphate <=> Glycerone phosphate + D-Glyceraldehyde 3-phosphate (R01068, EC 4.1.2.13). Catalysed by fructose-bisphosphate aldolase, class I: E2636_02840; fructose-bisphosphate aldolase, class II: E2636_13565.
  D-Glyceraldehyde 3-phosphate <=> Glycerone phosphate (R01015, EC 5.3.1.1). Catalysed by triosephosphate isomerase (TIM): E2636_04860.
  D-Glyceraldehyde 3-phosphate <=> 3-Phospho-D-glyceroyl phosphate. D-Glyceraldehyde 3-phosphate + Orthophosphate + NAD+ <=> 3-Phospho-D-glyceroyl phosphate + NADH + H+ (R01061, EC 1.2.1.12, 1.2.1.59). Catalysed by glyceraldehyde 3-phosphate dehydrogenase (phosphorylating): gap (E2636_04850); glyceraldehyde-3-phosphate dehydrogenase (NAD(P)+) (phosphorylating): E2636_05945.
  D-Glyceraldehyde 3-phosphate <=> 3-Phospho-D-glyceroyl phosphate. D-Glyceraldehyde 3-phosphate + Orthophosphate + NADP+ <=> 3-Phospho-D-glyceroyl phosphate + NADPH + H+ (R01063, EC 1.2.1.59). Catalysed by glyceraldehyde-3-phosphate dehydrogenase (NAD(P)+) (phosphorylating): E2636_05945.
  D-Glyceraldehyde 3-phosphate + D-Fructose 6-phosphate <=> D-Erythrose 4-phosphate + D-Xylulose 5-phosphate. D-Fructose 6-phosphate + D-Glyceraldehyde 3-phosphate <=> D-Erythrose 4-phosphate + D-Xylulose 5-phosphate (R01067, EC 2.2.1.1). Catalysed by transketolase: tkt (E2636_09730), E2636_16510, E2636_16515.
  D-Glyceraldehyde 3-phosphate + Sedoheptulose 7-phosphate <=> D-Xylulose 5-phosphate + D-Ribose 5-phosphate. Sedoheptulose 7-phosphate + D-Glyceraldehyde 3-phosphate <=> D-Ribose 5-phosphate + D-Xylulose 5-phosphate (R01641, EC 2.2.1.1). Catalysed by transketolase: tkt, E2636_16510, E2636_16515.
  D-Ribose 5-phosphate <=> 5-Phospho-alpha-D-ribose 1-diphosphate. ATP + D-Ribose 5-phosphate <=> AMP + 5-Phospho-alpha-D-ribose 1-diphosphate (R01049, EC 2.7.6.1). Catalysed by ribose-phosphate pyrophosphokinase: E2636_18330.
  D-Ribose 5-phosphate <=> D-Ribulose 5-phosphate (R01056, EC 5.3.1.6). Catalysed by ribose 5-phosphate isomerase A: rpiA (E2636_15600); ribose 5-phosphate isomerase B: rpiB (E2636_13495).
  D-Glyceraldehyde 3-phosphate + Sedoheptulose 7-phosphate <=> D-Erythrose 4-phosphate + D-Fructose 6-phosphate. Sedoheptulose 7-phosphate + D-Glyceraldehyde 3-phosphate <=> D-Erythrose 4-phosphate + D-Fructose 6-phosphate (R08575, EC 2.2.1.2). Catalysed by transaldolase: fsa (E2636_13560).
  D-Fructose 6-phosphate <=> D-Fructose 1,6-bisphosphate. D-Fructose 1,6-bisphosphate + H2O <=> D-Fructose 6-phosphate + Orthophosphate (R00762, EC 3.1.3.11). Catalysed by fructose-1,6-bisphosphatase II: glpX (E2636_13550); fructose-1,6-bisphosphatase III: E2636_01240.
  L-2-Aminoadipate <=> 2-Oxoadipate. L-2-Aminoadipate + 2-Oxoglutarate <=> 2-Oxoadipate + L-Glutamate (R01939, EC 2.6.1.39). Catalysed by 2-aminoadipate transaminase: E2636_02835.
  2-Oxoadipate <=> Glutaryl-CoA. 2-Oxoadipate + CoA + NAD+ <=> Glutaryl-CoA + CO2 + NADH + H+ (R01933, EC 1.2.1.-). Catalysed by dihydrolipoyl dehydrogenase: lpdA, E2636_08180; 2-oxoglutarate dehydrogenase E2 component (dihydrolipoamide succinyltransferase): odhB.
  Indole <=> L-Tryptophan. L-Serine + Indole <=> L-Tryptophan + H2O (R00674, EC 4.2.1.20). Catalysed by tryptophan synthase alpha chain: E2636_17425; tryptophan synthase beta chain: trpB.
  S-Adenosyl-L-methionine <=> S-Adenosylmethioninamine. S-Adenosyl-L-methionine + H+ <=> S-Adenosylmethioninamine + CO2 (R00178, EC 4.1.1.50). Catalysed by S-adenosylmethionine decarboxylase: E2636_05950, speD (E2636_07655).
  2,3,4,5-Tetrahydrodipicolinate <=> N-Acetyl-L-2-amino-6-oxopimelate. 2,3,4,5-Tetrahydrodipicolinate + Acetyl-CoA + H2O <=> N-Acetyl-L-2-amino-6-oxopimelate + CoA (R04364, EC 2.3.1.89). Catalysed by tetrahydrodipicolinate N-acetyltransferase: dapD (E2636_10900).
  L-Arginine <=> Urea + L-Ornithine. L-Arginine + H2O <=> L-Ornithine + Urea (R00551, EC 3.5.3.1). Catalysed by arginase: rocF (E2636_01090).
  L-Arginine <=> Agmatine. L-Arginine <=> Agmatine + CO2 (R00566, EC 4.1.1.19). Catalysed by arginine decarboxylase: E2636_10780.
  Agmatine <=> Putrescine. Agmatine + H2O <=> Putrescine + Urea (R01157, EC 3.5.3.11). Catalysed by agmatinase: speB (E2636_13725).
  Propanoyl-CoA <=> (S)-Methylmalonyl-CoA. ATP + Propanoyl-CoA + HCO3- <=> ADP + Orthophosphate + (S)-Methylmalonyl-CoA (R01859, EC 6.4.1.3). Catalysed by propionyl-CoA carboxylase beta subunit: E2636_07400.
  Prephenate <=> 3-(4-Hydroxyphenyl)pyruvate. Prephenate + NAD+ <=> 3-(4-Hydroxyphenyl)pyruvate + CO2 + NADH + H+ (R01728, EC 1.3.1.12). Catalysed by prephenate dehydrogenase: E2636_09400.
  Isocitrate <=> Oxalosuccinate. Isocitrate + NADP+ <=> Oxalosuccinate + NADPH + H+ (R01899, EC 1.1.1.42). Catalysed by isocitrate dehydrogenase: E2636_05890.
  Oxalosuccinate <=> 2-Oxoglutarate. Oxalosuccinate <=> 2-Oxoglutarate + CO2 (R00268, EC 1.1.1.42). Catalysed by isocitrate dehydrogenase: E2636_05890.
  (S)-Malate <=> Oxaloacetate. (S)-Malate + Quinone <=> Oxaloacetate + Hydroquinone (R00361, EC 1.1.5.4). Catalysed by malate dehydrogenase (quinone): E2636_17815.
  (S)-Malate <=> Fumarate. (S)-Malate <=> Fumarate + H2O (R01082, EC 4.2.1.2). Catalysed by fumarate hydratase, class I: E2636_03975; fumarate hydratase, class II: fumC (E2636_14890).
  D-Glucose 1-phosphate <=> alpha-D-Glucose 6-phosphate (R00959, EC 5.4.2.2). Catalysed by phosphoglucomutase: E2636_04300.
  alpha-D-Glucose 6-phosphate <=> beta-D-Glucose 6-phosphate (R02739, EC 5.3.1.9). Catalysed by glucose-6-phosphate isomerase: E2636_11970.
  6-Phospho-D-gluconate <=> D-Ribulose 5-phosphate. 6-Phospho-D-gluconate + NADP+ <=> D-Ribulose 5-phosphate + CO2 + NADPH + H+ (R01528, EC 1.1.1.44). Catalysed by 6-phosphogluconate dehydrogenase: gnd (E2636_02460), gnd (E2636_15650).
  6-Phospho-D-gluconate <=> D-Ribulose 5-phosphate. 6-Phospho-D-gluconate + NAD+ <=> D-Ribulose 5-phosphate + CO2 + NADH + H+ (R10221, EC 1.1.1.343). Catalysed by 6-phosphogluconate dehydrogenase: gnd.
  alpha-D-Glucose 6-phosphate <=> beta-D-Fructose 6-phosphate (R02740, EC 5.3.1.9). Catalysed by glucose-6-phosphate isomerase: E2636_11970.
  alpha-D-Glucose 6-phosphate <=> D-Fructose 6-phosphate (R13199, EC 5.3.1.9). Catalysed by glucose-6-phosphate isomerase: E2636_11970.
  D-Glucose 1-phosphate <=> D-Glucose 6-phosphate (R08639, EC 5.4.2.2). Catalysed by phosphoglucomutase: E2636_04300.
  D-Glucose 6-phosphate <=> D-Glucose. ATP + D-Glucose <=> ADP + D-Glucose 6-phosphate (R00299, EC 2.7.1.2). Catalysed by glucokinase: E2636_11985.
  D-Gluconic acid <=> 6-Phospho-D-gluconate. ATP + D-Gluconic acid <=> ADP + 6-Phospho-D-gluconate (R01737, EC 2.7.1.12). Catalysed by gluconokinase: gntK (E2636_02450).
  D-Glucose 6-phosphate <=> D-Fructose 6-phosphate (R00771, EC 5.3.1.9). Catalysed by glucose-6-phosphate isomerase: E2636_11970.
  1D-myo-Inositol 3-phosphate <=> myo-Inositol. 1D-myo-Inositol 3-phosphate + H2O <=> myo-Inositol + Orthophosphate (R01187, EC 3.1.3.25). Catalysed by myo-inositol-1(or 4)-monophosphatase: E2636_10750.
  Starch <=> Maltose + Dextrin. Starch <=> Dextrin + Maltose (R02112, EC 3.2.1.133). Catalysed by cyclomaltodextrinase / maltogenic alpha-amylase / neopullulanase: E2636_06595.
  Maltodextrin <=> Maltose. Maltodextrin + H2O <=> Maltose (R11262, EC 3.2.1.133). Catalysed by cyclomaltodextrinase / maltogenic alpha-amylase / neopullulanase: E2636_06595.
  L-Homoserine <=> O-Succinyl-L-homoserine. Succinyl-CoA + L-Homoserine <=> CoA + O-Succinyl-L-homoserine (R01777, EC 2.3.1.46). Catalysed by homoserine O-acetyltransferase/O-succinyltransferase: E2636_03505.
  O-Succinyl-L-homoserine <=> Succinate + L-Cystathionine. O-Succinyl-L-homoserine + L-Cysteine <=> L-Cystathionine + Succinate (R03260, EC 2.5.1.48). Catalysed by cystathionine gamma-synthase: E2636_15850.
  Succinate <=> Succinyl-CoA. ATP + Succinate + CoA <=> ADP + Orthophosphate + Succinyl-CoA (R00405, EC 6.2.1.5). Catalysed by succinyl-CoA synthetase alpha subunit: sucD (E2636_10150); succinyl-CoA synthetase beta subunit: sucC (E2636_10155).
  Succinate <=> Fumarate. Quinone + Succinate <=> Hydroquinone + Fumarate (R02164, EC 1.3.5.1). Catalysed by succinate dehydrogenase flavoprotein subunit: sdhA (E2636_06155); succinate dehydrogenase iron-sulfur subunit: sdhB (E2636_06160); succinate dehydrogenase cytochrome b subunit: E2636_06150.
  Succinate <=> Succinyl-CoA. Succinyl-CoA + Acetate <=> Acetyl-CoA + Succinate (R10343, EC 2.8.3.18). Catalysed by succinyl-CoA:acetate CoA-transferase: E2636_12785.
  L-Threonine <=> 2-Oxobutanoate. L-Threonine <=> 2-Oxobutanoate + Ammonia (R00996, EC 4.3.1.19). Catalysed by threonine dehydratase: E2636_00800, eutB.
  Fe-coproporphyrin III <=> Coproporphyrin III. Fe-coproporphyrin III + 2 H+ <=> Coproporphyrin III + Fe2+ (R11329, EC 4.99.1.9). Catalysed by protoporphyrin/coproporphyrin ferrochelatase: hemH.
  Aminofructose 6-phosphate <=> Iminoerythrose 4-phosphate. Aminofructose 6-phosphate + D-Ribose 5-phosphate <=> Iminoerythrose 4-phosphate + Sedoheptulose 7-phosphate (R06590, EC 2.2.1.1). Catalysed by transketolase: tkt, E2636_16510, E2636_16515.
  4,4'-Diaponeurosporene <=> 4,4'-Diaponeurosporenic acid. 4,4'-Diaponeurosporene + 3 Reduced acceptor + 3 Oxygen <=> 4,4'-Diaponeurosporenic acid + 3 Acceptor + 4 H2O (R07654). Catalysed by diapolycopene oxygenase: crtI (E2636_00235).
  4,4'-Diaponeurosporene <=> 4,4'-Diapolycopene. 4,4'-Diaponeurosporene + FAD <=> 4,4'-Diapolycopene + FADH2 (R09746, EC 1.3.8.2). Catalysed by 4,4'-diapophytoene desaturase: crtI.
  4,4'-Diapolycopene <=> 4,4'-Diapolycopenedial. 4,4'-Diapolycopene + 4 Reduced acceptor + 4 Oxygen <=> 4,4'-Diapolycopenedial + 4 Acceptor + 6 H2O (R09671, EC 1.14.99.44). Catalysed by diapolycopene oxygenase: crtI.
  AMP <=> ADP. ATP + AMP <=> 2 ADP (R00127, EC 2.7.4.3). Catalysed by adenylate kinase: E2636_00920.
  IMP <=> 1-(5'-Phosphoribosyl)-5-formamido-4-imidazolecarboxamide. IMP + H2O <=> 1-(5'-Phosphoribosyl)-5-formamido-4-imidazolecarboxamide (R01127, EC 3.5.4.10). Catalysed by phosphoribosylaminoimidazolecarboxamide formyltransferase / IMP cyclohydrolase: purH (E2636_02610).
  IMP <=> Xanthosine 5'-phosphate. IMP + NAD+ + H2O <=> Xanthosine 5'-phosphate + NADH + H+ (R01130, EC 1.1.1.205). Catalysed by IMP dehydrogenase: guaB (E2636_18100).
  Xanthosine 5'-phosphate <=> Xanthine. Xanthosine 5'-phosphate + Diphosphate <=> Xanthine + 5-Phospho-alpha-D-ribose 1-diphosphate (R02142, EC 2.4.2.8). Catalysed by hypoxanthine phosphoribosyltransferase: hpt (E2636_18420).
  Xanthosine 5'-phosphate <=> Xanthosine. Xanthosine 5'-phosphate + H2O <=> Xanthosine + Orthophosphate (R02719, EC 3.1.3.5). Catalysed by 5'/3'-nucleotidase: surE (E2636_16250).
  Xanthosine <=> Xanthine. Xanthosine + Orthophosphate <=> Xanthine + alpha-D-Ribose 1-phosphate (R02297, EC 2.4.2.1). Catalysed by purine-nucleoside phosphorylase: deoD (E2636_08565).
  L-Asparagine <=> L-Aspartate. L-Asparagine + H2O <=> L-Aspartate + Ammonia (R00485, EC 3.5.1.1). Catalysed by L-asparaginase: E2636_09520.
  L-Asparagine <=> L-Aspartate. ATP + L-Aspartate + L-Glutamine + H2O <=> AMP + Diphosphate + L-Asparagine + L-Glutamate (R00578, EC 6.3.5.4). Catalysed by asparagine synthase (glutamine-hydrolysing): asnB (E2636_01445), asnB (E2636_12180), E2636_12935, asnB (E2636_16185).
  N-Acetylornithine <=> L-Ornithine. N-Acetylornithine + H2O <=> Acetate + L-Ornithine (R00669, EC 3.5.1.16). Catalysed by acetylornithine deacetylase: E2636_15695.
  (S)-Lactate <=> Pyruvate. (S)-Lactate + NAD+ <=> Pyruvate + NADH + H+ (R00703, EC 1.1.1.27). Catalysed by L-lactate dehydrogenase: E2636_02865.
  Ethanol <=> Acetaldehyde. Ethanol + NAD+ <=> Acetaldehyde + NADH + H+ (R00754, EC 1.1.1.1). Catalysed by S-(hydroxymethyl)glutathione dehydrogenase / alcohol dehydrogenase: E2636_17140.
  5-Phosphoribosylamine <=> 5-Phospho-alpha-D-ribose 1-diphosphate. 5-Phosphoribosylamine + Diphosphate + L-Glutamate <=> L-Glutamine + 5-Phospho-alpha-D-ribose 1-diphosphate + H2O (R01072, EC 2.4.2.14). Catalysed by amidophosphoribosyltransferase: E2636_02595.
  L-Leucine <=> 4-Methyl-2-oxopentanoate. L-Leucine + H2O + NAD+ <=> 4-Methyl-2-oxopentanoate + Ammonia + NADH + H+ (R01088, EC 1.4.1.9). Catalysed by leucine dehydrogenase: E2636_07340.
  L-Leucine <=> 4-Methyl-2-oxopentanoate. L-Leucine + 2-Oxoglutarate <=> 4-Methyl-2-oxopentanoate + L-Glutamate (R01090, EC 2.6.1.42). Catalysed by branched-chain amino acid aminotransferase: ilvE, E2636_17770.
  Butanoyl-CoA <=> Crotonoyl-CoA. Butanoyl-CoA + FAD <=> FADH2 + Crotonoyl-CoA (R01175, EC 1.3.8.1, 1.3.8.7). Catalysed by butyryl-CoA dehydrogenase: E2636_13605; acyl-CoA dehydrogenase: E2636_14230.
  beta-D-Glucose <=> beta-D-Glucose 6-phosphate. ATP + beta-D-Glucose <=> ADP + beta-D-Glucose 6-phosphate (R01600, EC 2.7.1.2). Catalysed by glucokinase: E2636_11985.
  Apo-[acyl-carrier protein] <=> Acyl-carrier protein. CoA + Apo-[acyl-carrier protein] <=> Adenosine 3',5'-bisphosphate + Acyl-carrier protein (R01625, EC 2.7.8.7). Catalysed by holo-[acyl-carrier protein] synthase: E2636_02175.
  alpha-D-Glucose <=> alpha-D-Glucose 6-phosphate. ATP + alpha-D-Glucose <=> ADP + alpha-D-Glucose 6-phosphate (R01786, EC 2.7.1.2). Catalysed by glucokinase: E2636_11985.
  N-Acetylornithine <=> N-Acetyl-L-glutamate 5-semialdehyde. N-Acetylornithine + 2-Oxoglutarate <=> N-Acetyl-L-glutamate 5-semialdehyde + L-Glutamate (R02283, EC 2.6.1.11). Catalysed by acetylornithine/N-succinyldiaminopimelate aminotransferase: E2636_03395.
  N6-Acetyl-LL-2,6-diaminoheptanedioate <=> LL-2,6-Diaminoheptanedioate. N6-Acetyl-LL-2,6-diaminoheptanedioate + H2O <=> Acetate + LL-2,6-Diaminoheptanedioate (R02733, EC 3.5.1.47). Catalysed by N-acetyldiaminopimelate deacetylase: E2636_10895.
  (R,R)-Butane-2,3-diol <=> (R)-Acetoin. (R,R)-Butane-2,3-diol + NAD+ <=> (R)-Acetoin + NADH + H+ (R02946, EC 1.1.1.4). Catalysed by (R,R)-butanediol dehydrogenase / meso-butanediol dehydrogenase / diacetyl reductase: E2636_12680.
  (S)-3-Hydroxybutanoyl-CoA <=> Crotonoyl-CoA. (S)-3-Hydroxybutanoyl-CoA <=> Crotonoyl-CoA + H2O (R03026, EC 4.2.1.150, 4.2.1.17). Catalysed by enoyl-CoA hydratase: E2636_08250; short-chain-enoyl-CoA hydratase: E2636_08225.
  (S)-2-Methylbutanoyl-CoA <=> 2-Methylbut-2-enoyl-CoA. (S)-2-Methylbutanoyl-CoA + Acceptor <=> 2-Methylbut-2-enoyl-CoA + Reduced acceptor (R03172, EC 1.3.8.1, 1.3.8.7). Catalysed by butyryl-CoA dehydrogenase: E2636_13605; acyl-CoA dehydrogenase: E2636_14230.
  Links (S)-2-Methylbutanoyl-CoA and CoA. (S)-2-Methylbutanoyl-CoA + Enzyme N6-(dihydrolipoyl)lysine <=> CoA + [Dihydrolipoyllysine-residue (2-methylpropanoyl)transferase] S-(2-methylbutanoyl)dihydrolipoyllysine (R03174, EC 2.3.1.168). Catalysed by 2-oxoisovalerate dehydrogenase E2 component (dihydrolipoyl transacylase): E2636_07365, E2636_08185.
  5-Phosphoribosylamine <=> 5'-Phosphoribosylglycinamide. ATP + 5-Phosphoribosylamine + Glycine <=> ADP + Orthophosphate + 5'-Phosphoribosylglycinamide (R04144, EC 6.3.4.13). Catalysed by phosphoribosylamine---glycine ligase: purD (E2636_02615).
  5'-Phosphoribosylglycinamide <=> 5'-Phosphoribosyl-N-formylglycinamide. 10-Formyltetrahydrofolate + 5'-Phosphoribosylglycinamide <=> Tetrahydrofolate + 5'-Phosphoribosyl-N-formylglycinamide (R04325, EC 2.1.2.2). Catalysed by phosphoribosylglycinamide formyltransferase 1: purN (E2636_02605).
  5'-Phosphoribosyl-N-formylglycinamide <=> 2-(Formamido)-N1-(5'-phosphoribosyl)acetamidine. ATP + 5'-Phosphoribosyl-N-formylglycinamide + L-Glutamine + H2O <=> ADP + Orthophosphate + 2-(Formamido)-N1-(5'-phosphoribosyl)acetamidine + L-Glutamate (R04463, EC 6.3.5.3). Catalysed by phosphoribosylformylglycinamidine synthase subunit PurS: purS (E2636_02580); phosphoribosylformylglycinamidine synthase subunit PurQ / glutaminase: purQ; phosphoribosylformylglycinamidine synthase subunit PurL: purL (E2636_02590).
  2-(Formamido)-N1-(5'-phosphoribosyl)acetamidine <=> Aminoimidazole ribotide. ATP + 2-(Formamido)-N1-(5'-phosphoribosyl)acetamidine <=> ADP + Orthophosphate + Aminoimidazole ribotide (R04208, EC 6.3.3.1). Catalysed by phosphoribosylformylglycinamidine cyclo-ligase: E2636_02600.
  Aminoimidazole ribotide <=> 5-Carboxyamino-1-(5-phospho-D-ribosyl)imidazole. ATP + Aminoimidazole ribotide + HCO3- <=> ADP + Orthophosphate + 5-Carboxyamino-1-(5-phospho-D-ribosyl)imidazole (R07404, EC 6.3.4.18). Catalysed by 5-(carboxyamino)imidazole ribonucleotide synthase: purK (E2636_02565).
  5-Carboxyamino-1-(5-phospho-D-ribosyl)imidazole <=> 1-(5-Phospho-D-ribosyl)-5-amino-4-imidazolecarboxylate (R07405, EC 5.4.99.18). Catalysed by 5-(carboxyamino)imidazole ribonucleotide mutase: purE (E2636_02560).
  1-(5-Phospho-D-ribosyl)-5-amino-4-imidazolecarboxylate <=> 1-(5'-Phosphoribosyl)-5-amino-4-(N-succinocarboxamide)-imidazole. ATP + 1-(5-Phospho-D-ribosyl)-5-amino-4-imidazolecarboxylate + L-Aspartate <=> ADP + Orthophosphate + 1-(5'-Phosphoribosyl)-5-amino-4-(N-succinocarboxamide)-imidazole (R04591, EC 6.3.2.6). Catalysed by phosphoribosylaminoimidazole-succinocarboxamide synthase: E2636_02575.
  1-(5'-Phosphoribosyl)-5-amino-4-(N-succinocarboxamide)-imidazole <=> 1-(5'-Phosphoribosyl)-5-amino-4-imidazolecarboxamide. 1-(5'-Phosphoribosyl)-5-amino-4-(N-succinocarboxamide)-imidazole <=> Fumarate + 1-(5'-Phosphoribosyl)-5-amino-4-imidazolecarboxamide (R04559, EC 4.3.2.2). Catalysed by adenylosuccinate lyase: purB (E2636_02570).
  1-(5'-Phosphoribosyl)-5-amino-4-imidazolecarboxamide <=> 1-(5'-Phosphoribosyl)-5-formamido-4-imidazolecarboxamide. 10-Formyltetrahydrofolate + 1-(5'-Phosphoribosyl)-5-amino-4-imidazolecarboxamide <=> Tetrahydrofolate + 1-(5'-Phosphoribosyl)-5-formamido-4-imidazolecarboxamide (R04560, EC 2.1.2.3). Catalysed by phosphoribosylaminoimidazolecarboxamide formyltransferase / IMP cyclohydrolase: purH.
  (2S,3S)-3-Hydroxy-2-methylbutanoyl-CoA <=> 2-Methylbut-2-enoyl-CoA. (2S,3S)-3-Hydroxy-2-methylbutanoyl-CoA <=> 2-Methylbut-2-enoyl-CoA + H2O (R04204, EC 4.2.1.17). Catalysed by enoyl-CoA hydratase: E2636_08250.
  N6-Acetyl-LL-2,6-diaminoheptanedioate <=> N-Acetyl-L-2-amino-6-oxopimelate. N6-Acetyl-LL-2,6-diaminoheptanedioate + 2-Oxoglutarate <=> N-Acetyl-L-2-amino-6-oxopimelate + L-Glutamate (R04467, EC 2.6.1.-). Catalysed by aminotransferase: E2636_11740.
  2-Octaprenyl-6-methoxy-1,4-benzoquinone <=> 2-Octaprenyl-3-methyl-6-methoxy-1,4-benzoquinone. 2-Octaprenyl-6-methoxy-1,4-benzoquinone + S-Adenosyl-L-methionine <=> 2-Octaprenyl-3-methyl-6-methoxy-1,4-benzoquinone + S-Adenosyl-L-homocysteine (R04990). Catalysed by demethylmenaquinone methyltransferase / 2-methoxy-6-polyprenyl-1,4-benzoquinol methylase: E2636_09435.
  meso-2,3-Butanediol <=> (S)-Acetoin. meso-2,3-Butanediol + NAD+ <=> (S)-Acetoin + NADH + H+ (R10504, EC 1.1.1.-). Catalysed by (R,R)-butanediol dehydrogenase / meso-butanediol dehydrogenase / diacetyl reductase: E2636_12680.
  UDP-glucose <=> D-Glucose 1-phosphate. UTP + D-Glucose 1-phosphate <=> Diphosphate + UDP-glucose (R00289, EC 2.7.7.9). Catalysed by UTP--glucose-1-phosphate uridylyltransferase: galU (E2636_12600), galU (E2636_13070).
  Sucrose <=> D-Fructose. Sucrose + H2O <=> D-Fructose + D-Glucose (R00801, EC 3.2.1.20). Catalysed by alpha-glucosidase: E2636_11975.
  (S)-3-Methyl-2-oxopentanoic acid + Enzyme N6-(lipoyl)lysine <=> [Dihydrolipoyllysine-residue (2-methylpropanoyl)transferase] S-(2-methylbutanoyl)dihydrolipoyllysine + CO2 (R04225, EC 1.2.4.4). Catalysed by 2-oxoisovalerate dehydrogenase E1 component subunit alpha: E2636_07355, pdhA (E2636_08195); 2-oxoisovalerate dehydrogenase E1 component subunit beta: E2636_07360, E2636_08190.
  Enzyme N6-(dihydrolipoyl)lysine + NAD+ <=> Enzyme N6-(lipoyl)lysine + NADH + H+ (R07618, EC 1.8.1.4). Catalysed by dihydrolipoyl dehydrogenase: lpdA, E2636_08180.

Other genes on the map
  E2636_03920: nitric oxide synthase oxygenase [K00491; EC 1.14.14.47]
  plsX (E2636_10240): phosphate acyltransferase PlsX [K03621; EC 2.3.1.274]

Modules complete in this genome
  Valine/isoleucine biosynthesis, pyruvate => valine / 2-oxobutanoate => isoleucine (M00019)
  Cysteine biosynthesis, serine => cysteine (M00021)
  Shikimate pathway, phosphoenolpyruvate + erythrose-4P => chorismate (M00022)
  Tryptophan biosynthesis, chorismate => tryptophan (M00023)
  Riboflavin biosynthesis, plants and bacteria, GTP => riboflavin/FMN/FAD (M00125)
  C10-C20 isoprenoid biosynthesis, bacteria (M00364)
  Histidine biosynthesis, PRPP => histidine (M00026)
  Glyoxylate cycle (M00012)
  Menaquinone biosynthesis, chorismate (+ polyprenyl-PP) => menaquinol (M00116)
  Pantothenate biosynthesis, valine/L-aspartate => pantothenate (M00119)
  Threonine biosynthesis, aspartate => homoserine => threonine (M00018)
  C5 isoprenoid biosynthesis, non-mevalonate pathway (M00096)
  Leucine biosynthesis, 2-oxoisovalerate => 2-oxoisocaproate (M00432)

Related pathways
  Glycolysis / Gluconeogenesis; Citrate cycle (TCA cycle); Pentose phosphate pathway; Ascorbate and aldarate metabolism; Steroid biosynthesis; Ubiquinone and other terpenoid-quinone biosynthesis; Arginine biosynthesis; Purine metabolism; Alanine, aspartate and glutamate metabolism; Glycine, serine and threonine metabolism; Monobactam biosynthesis; Cysteine and methionine metabolism; Valine, leucine and isoleucine degradation; Valine, leucine and isoleucine biosynthesis; Lysine biosynthesis; Histidine metabolism; Tryptophan metabolism; Phenylalanine, tyrosine and tryptophan biosynthesis; Novobiocin biosynthesis; Phenazine biosynthesis; Cyanoamino acid metabolism; Starch and sucrose metabolism; Streptomycin biosynthesis; Glycerophospholipid metabolism; alpha-Linolenic acid metabolism; Glyoxylate and dicarboxylate metabolism; Butanoate metabolism; Riboflavin metabolism; Pantothenate and CoA biosynthesis; Porphyrin metabolism; Terpenoid backbone biosynthesis; Carotenoid biosynthesis; Sesquiterpenoid and triterpenoid biosynthesis; Biosynthesis of various other secondary metabolites; Biosynthesis of various plant secondary metabolites; Biosynthesis of type II polyketide products
